One subsystem of 544580.0 (lanl/friendlyNets), a genome-scale metabolic model of Actinomyces oris: 6 reactions and 7 genes.
The model file names no subsystems; reactions are grouped by the subsystem or pathway that their identifiers have in BiGG, VMH, KEGG or MetaCyc, so a group may be only a fragment of its pathway.

1. (S)-Lactate:ferricytochrome-c 2-oxidoreductase, EC 1.1.2.3
   2 Cytochrome c3+ + L-Lactate <-> 2 Cytochrome c2+ + Pyruvate + 2 H+  (cytosol)
   Genes: WP_060956707.1

2. ATP:pyruvate,phosphate phosphotransferase, EC 2.7.9.1
   ATP + Phosphate + Pyruvate -> PPi + AMP + Phosphoenolpyruvate + 2 H+  (cytosol)
   Genes: WP_060957345.1

3. Acetyl phosphate phosphohydrolase, EC 3.6.1.7
   H2O + Acetylphosphate -> Phosphate + Acetate + H+  (cytosol)
   Genes: WP_039776068.1

4. (S)-Malate:NADP+ oxidoreductase(oxaloacetate-decarboxylating), EC 1.1.1.40
   NADP + L-Malate -> NADPH + CO2 + Pyruvate  (cytosol)
   Genes: WP_060956511.1

5. (R)-S-Lactoylglutathione hydrolase, EC 3.1.2.6
   (R)-S-Lactoylglutathione + H2O -> GSH + D-Lactate + H+  (cytosol)
   Genes: WP_060957856.1

6. Acetyl-CoA:formate C-acetyltransferase, EC 2.3.1.54
   Acetyl-CoA + Formate -> CoA + Pyruvate  (cytosol)
   Genes: WP_060957830.1 or grcA2

Subsystem: Pyruvate metabolism